Carbon metabolism - Dyadobacter endophyticus
KEGG pathway dend01200
Organism: Dyadobacter endophyticus (Prokaryotes > Bacteria > Bacteroidota > Dyadobacter)
Derived from the reference map by orthology, which does not show that the pathway is active here.
Only part of this genome's gene assignments is listed here.
Class: Pathway map

Carbon metabolism is the most basic aspect of life. This map presents an overall view of central carbon metabolism, where the number of carbons is shown for each compound denoted by a circle, excluding a cofactor (CoA, CoM, THF, or THMPT) that is replaced by an asterisk. The map contains carbon utilization pathways of glycolysis (map00010), pentose phosphate pathway (map00030), and citrate cycle (map00020), and six known carbon fixation pathways (map00710 and map00720) as well as some pathways of methane metabolism (map00680). The six carbon fixation pathways are: (1) reductive pentose phosphate cycle (Calvin cycle) in plants and cyanobacteria that perform oxygenic photosynthesis, (2) reductive citrate cycle in photosynthetic green sulfur bacteria and some chemolithoautotrophs, (3) 3-hydroxypropionate bi-cycle in photosynthetic green nonsulfur bacteria, two variants of 4-hydroxybutyrate pathways in Crenarchaeota called (4) hydroxypropionate-hydroxybutyrate cycle and (5) dicarboxylate-hydroxybutyrate cycle, and (6) reductive acetyl-CoA pathway in methanogenic bacteria.

## Glycolysis (Embden-Meyerhof pathway), glucose => pyruvate (module M00001, complete in this genome)
(1) alpha-D-Glucose => alpha-D-Glucose 6-phosphate. Reaction R01786 or R02189 or R09085.
(2) alpha-D-Glucose 6-phosphate <=> D-Fructose 6-phosphate (R13199, EC 5.3.1.9). Catalysed by glucose-6-phosphate isomerase: pgi (ACN9ML_07380).
(3) D-Fructose 6-phosphate => D-Fructose 1,6-bisphosphate. ATP + D-Fructose 6-phosphate <=> ADP + D-Fructose 1,6-bisphosphate (R00756, EC 2.7.1.11). Catalysed by 6-phosphofructokinase 1: pfkA (ACN9ML_18065).
(4) D-Fructose 1,6-bisphosphate <=> Glycerone phosphate + D-Glyceraldehyde 3-phosphate. Reaction R01068.
(5) Glycerone phosphate <=> D-Glyceraldehyde 3-phosphate. D-Glyceraldehyde 3-phosphate <=> Glycerone phosphate (R01015, EC 5.3.1.1). Catalysed by triosephosphate isomerase (TIM): tpiA (ACN9ML_22355).
(6) D-Glyceraldehyde 3-phosphate <=> 3-Phospho-D-glyceroyl phosphate. Reaction R01061 or R01063.
(7) 3-Phospho-D-glyceroyl phosphate <=> 3-Phospho-D-glycerate. Reaction R01512.
(8) 3-Phospho-D-glycerate <=> 2-Phospho-D-glycerate. 2-Phospho-D-glycerate <=> 3-Phospho-D-glycerate (R01518, EC 5.4.2.12). Catalysed by 2,3-bisphosphoglycerate-independent phosphoglycerate mutase: gpmI (ACN9ML_25035).
(9) 2-Phospho-D-glycerate <=> Phosphoenolpyruvate. 2-Phospho-D-glycerate <=> Phosphoenolpyruvate + H2O (R00658, EC 4.2.1.11). Catalysed by enolase 1/2/3: eno (ACN9ML_25025).
(10) Phosphoenolpyruvate => Pyruvate. ATP + Pyruvate <=> ADP + Phosphoenolpyruvate (R00200, EC 2.7.1.40). Catalysed by pyruvate kinase: pyk (ACN9ML_19845).

## Pentose phosphate pathway, oxidative phase, glucose-6P => ribulose-5P (module M00006, complete in this genome)
(1) beta-D-Glucose 6-phosphate => D-Glucono-1,5-lactone 6-phosphate. beta-D-Glucose 6-phosphate + NADP+ <=> D-Glucono-1,5-lactone 6-phosphate + NADPH + H+ (R02736, EC 1.1.1.363, 1.1.1.49). Catalysed by glucose-6-phosphate 1-dehydrogenase: zwf (ACN9ML_28985). Alternatively: beta-D-Glucose 6-phosphate + NAD+ <=> D-Glucono-1,5-lactone 6-phosphate + NADH + H+ (R10907, EC 1.1.1.363). Catalysed by glucose-6-phosphate 1-dehydrogenase: zwf.
(2) D-Glucono-1,5-lactone 6-phosphate => 6-Phospho-D-gluconate. D-Glucono-1,5-lactone 6-phosphate + H2O <=> 6-Phospho-D-gluconate (R02035, EC 3.1.1.31). Catalysed by 6-phosphogluconolactonase: pgl (ACN9ML_28990).
(3) 6-Phospho-D-gluconate => D-Ribulose 5-phosphate. 6-Phospho-D-gluconate + NADP+ <=> D-Ribulose 5-phosphate + CO2 + NADPH + H+ (R01528, EC 1.1.1.44). Catalysed by 6-phosphogluconate dehydrogenase: gndA (ACN9ML_28980). Alternatively: 6-Phospho-D-gluconate + NAD+ <=> D-Ribulose 5-phosphate + CO2 + NADH + H+ (R10221, EC 1.1.1.343). Catalysed by 6-phosphogluconate dehydrogenase: gndA.

## Citrate cycle, second carbon oxidation, 2-oxoglutarate => oxaloacetate (module M00011, complete in this genome)
(1) 2-Oxoglutarate + Enzyme N6-(lipoyl)lysine => [Dihydrolipoyllysine-residue succinyltransferase] S-succinyldihydrolipoyllysine. Reaction R00621 then R03316 or R01700.
(2) [Dihydrolipoyllysine-residue succinyltransferase] S-succinyldihydrolipoyllysine => Succinyl-CoA + Enzyme N6-(dihydrolipoyl)lysine. Reaction R02570.
(3) Enzyme N6-(dihydrolipoyl)lysine => Enzyme N6-(lipoyl)lysine. Enzyme N6-(dihydrolipoyl)lysine + NAD+ <=> Enzyme N6-(lipoyl)lysine + NADH + H+ (R07618, EC 1.8.1.4). Catalysed by dihydrolipoyl dehydrogenase: lpdA (ACN9ML_22950).
(4) Succinyl-CoA <=> Succinate. ATP + Succinate + CoA <=> ADP + Orthophosphate + Succinyl-CoA (R00405, EC 6.2.1.5). Catalysed by succinyl-CoA synthetase alpha subunit: sucD (ACN9ML_16895); succinyl-CoA synthetase beta subunit: sucC (ACN9ML_16010).
(5) Succinate <=> Fumarate. Quinone + Succinate <=> Hydroquinone + Fumarate (R02164, EC 1.3.5.1). Catalysed by succinate dehydrogenase iron-sulfur subunit: ACN9ML_22850.
(6) Fumarate <=> (S)-Malate. (S)-Malate <=> Fumarate + H2O (R01082, EC 4.2.1.2). Catalysed by fumarate hydratase, class II: fumC (ACN9ML_16440).
(7) (S)-Malate <=> Oxaloacetate. (S)-Malate + NAD+ <=> Oxaloacetate + NADH + H+ (R00342, EC 1.1.1.37). Catalysed by malate dehydrogenase: mdh (ACN9ML_25440).

## Pentose phosphate pathway, non-oxidative phase, fructose-6P => ribose-5P (module M00007, complete in this genome)
(1) D-Fructose 6-phosphate + D-Glyceraldehyde 3-phosphate <=> D-Erythrose 4-phosphate + D-Xylulose 5-phosphate (R01067, EC 2.2.1.1). Catalysed by transketolase: ACN9ML_12960, ACN9ML_17005, ACN9ML_17010, ACN9ML_28680.
(2) D-Erythrose 4-phosphate + D-Fructose 6-phosphate <=> Sedoheptulose 7-phosphate + D-Glyceraldehyde 3-phosphate. Sedoheptulose 7-phosphate + D-Glyceraldehyde 3-phosphate <=> D-Erythrose 4-phosphate + D-Fructose 6-phosphate (R08575, EC 2.2.1.2). Catalysed by transaldolase: fsa (ACN9ML_28385).
(3) Sedoheptulose 7-phosphate + D-Glyceraldehyde 3-phosphate <=> D-Ribose 5-phosphate + D-Xylulose 5-phosphate (R01641, EC 2.2.1.1). Catalysed by transketolase: ACN9ML_12960, ACN9ML_17005, ACN9ML_17010, ACN9ML_28680.
(4) D-Xylulose 5-phosphate <=> D-Ribulose 5-phosphate. Reaction R01529.
(5) D-Ribulose 5-phosphate <=> D-Ribose 5-phosphate. D-Ribose 5-phosphate <=> D-Ribulose 5-phosphate (R01056, EC 5.3.1.6). Catalysed by ribose 5-phosphate isomerase A: rpiA (ACN9ML_13295); ribose 5-phosphate isomerase B: rpiB (ACN9ML_27575).

## Glycine cleavage system (module M00621, complete in this genome)
(1) Glycine + Lipoylprotein <=> [Protein]-S8-aminomethyldihydrolipoyllysine + CO2 (R03425, EC 1.4.4.2). Catalysed by glycine cleavage system P protein (glycine dehydrogenase): gcvP (ACN9ML_23345).
(2) [Protein]-S8-aminomethyldihydrolipoyllysine + Tetrahydrofolate <=> Dihydrolipoylprotein + 5,10-Methylenetetrahydrofolate + Ammonia (R04125, EC 2.1.2.10). Catalysed by glycine cleavage system T protein (aminomethyltransferase): gcvT (ACN9ML_25895).
(3) Dihydrolipoylprotein => Lipoylprotein. Dihydrolipoylprotein + NAD+ <=> Lipoylprotein + NADH + H+ (R03815, EC 1.8.1.4). Catalysed by dihydrolipoyl dehydrogenase: lpdA.
(4) From the substrate of step 2: Glycine + Tetrahydrofolate => Ammonia + 5,10-Methylenetetrahydrofolate. Glycine + Tetrahydrofolate + NAD+ <=> 5,10-Methylenetetrahydrofolate + Ammonia + CO2 + NADH + H+ (R01221, EC 1.4.1.27). Catalysed by glycine cleavage system P protein (glycine dehydrogenase): gcvP; dihydrolipoyl dehydrogenase: lpdA; glycine cleavage system T protein (aminomethyltransferase): gcvT; glycine cleavage system H protein: gcvH (ACN9ML_25475).

## Further reactions
Acetyl-CoA => Malonyl-CoA. ATP + Acetyl-CoA + HCO3- <=> ADP + Orthophosphate + Malonyl-CoA (R00742, EC 6.4.1.2). Catalysed by acetyl-CoA carboxylase, biotin carboxylase subunit: accC (ACN9ML_19185), accC (ACN9ML_23720); acetyl-CoA carboxylase carboxyl transferase subunit beta: accD (ACN9ML_20430); acetyl-CoA carboxylase biotin carboxyl carrier protein: accB (ACN9ML_23725).
(R)-Methylmalonyl-CoA <=> Succinyl-CoA (R00833, EC 5.4.99.2). Catalysed by methylmalonyl-CoA mutase: scpA (ACN9ML_31850).
D-Fructose 1,6-bisphosphate => D-Fructose 6-phosphate. D-Fructose 1,6-bisphosphate + H2O <=> D-Fructose 6-phosphate + Orthophosphate (R00762, EC 3.1.3.11). Catalysed by fructose-1,6-bisphosphatase I: fbp (ACN9ML_23455).
2-Oxoglutarate <=> Isocitrate. Isocitrate + NADP+ <=> 2-Oxoglutarate + CO2 + NADPH + H+ (R00267, EC 1.1.1.42). Catalysed by isocitrate dehydrogenase: ACN9ML_21630.
Glycine => L-Serine. 5,10-Methylenetetrahydrofolate + Glycine + H2O <=> Tetrahydrofolate + L-Serine (R00945, EC 2.1.2.1). Catalysed by glycine hydroxymethyltransferase: glyA (ACN9ML_22085).
Acetate => Acetyl-CoA. ATP + Acetate + CoA <=> AMP + Diphosphate + Acetyl-CoA (R00235, EC 6.2.1.1). Catalysed by acetyl-CoA synthetase: acs (ACN9ML_28135).
5,10-Methylenetetrahydrofolate => 5-Methyltetrahydrofolate. 5-Methyltetrahydrofolate + NAD+ <=> 5,10-Methylenetetrahydrofolate + NADH + H+ (R07168, EC 1.5.1.54). Catalysed by methylenetetrahydrofolate reductase (NADH): metF (ACN9ML_15575).
3-Oxopropanoate => Acetyl-CoA. 3-Oxopropanoate + CoA + NAD+ <=> Acetyl-CoA + CO2 + NADH + H+ (R00705, EC 1.2.1.18, 1.2.1.27). Catalysed by malonate-semialdehyde dehydrogenase (acetylating) / methylmalonate-semialdehyde dehydrogenase: ACN9ML_31355.
3-Oxopropanoate => Acetyl-CoA. 3-Oxopropanoate + CoA + NADP+ <=> Acetyl-CoA + CO2 + NADPH + H+ (R00706, EC 1.2.1.18). Catalysed by malonate-semialdehyde dehydrogenase (acetylating) / methylmalonate-semialdehyde dehydrogenase: ACN9ML_31355.
Oxaloacetate => Phosphoenolpyruvate. ATP + Oxaloacetate <=> ADP + Phosphoenolpyruvate + CO2 (R00341, EC 4.1.1.49). Catalysed by phosphoenolpyruvate carboxykinase (ATP): pckA (ACN9ML_24025).
Pyruvate => Acetyl-CoA. Pyruvate + CoA + NAD+ <=> Acetyl-CoA + CO2 + NADH + H+ (R00209, EC 1.2.1.104). Catalysed by pyruvate dehydrogenase E1 component subunit alpha: pdhA (ACN9ML_22435); dihydrolipoyl dehydrogenase: lpdA.
2-Oxoglutarate => Succinyl-CoA. 2-Oxoglutarate + CoA + NAD+ <=> Succinyl-CoA + CO2 + NADH + H+ (R08549, EC 1.2.1.105). Catalysed by dihydrolipoyl dehydrogenase: lpdA.
alpha-D-Glucose 6-phosphate <=> beta-D-Fructose 6-phosphate (R02740, EC 5.3.1.9). Catalysed by glucose-6-phosphate isomerase: pgi.
L-Serine => Ammonia + Pyruvate. L-Serine <=> Pyruvate + Ammonia (R00220, EC 4.3.1.19). Catalysed by threonine dehydratase: ilvA (ACN9ML_21395).
Formaldehyde => Formate. Formaldehyde + NAD+ + H2O <=> Formate + NADH + H+ (R00604, EC 1.2.1.46). Catalysed by glutathione-independent formaldehyde dehydrogenase: fdhA (ACN9ML_02135).

## Modules complete in this genome
Citrate cycle, first carbon oxidation, oxaloacetate => 2-oxoglutarate (M00010)
Citrate cycle, second carbon oxidation, 2-oxoglutarate => oxaloacetate (M00011)
Glycolysis, core module involving three-carbon compounds (M00002)
Pentose phosphate pathway, oxidative phase, glucose-6P => ribulose-5P (M00006)
Glycolysis (Embden-Meyerhof pathway), glucose => pyruvate (M00001)
Pentose phosphate pathway, non-oxidative phase, fructose-6P => ribose-5P (M00007)
Glycine cleavage system (M00621)
